Terpenoid backbone biosynthesis in Enterococcus faecium 7430166 3
Subsystem of AGORA2 Enterococcus faecium 7430166 3, a genome-scale metabolic model of Enterococcus faecium 7430166 3, version 2.01. It holds 12 reactions and 5 genes.

reaction | equation | compartment | EC | gene rule | PMID
DXPS: 1-deoxy-D-xylulose 5-phosphate synthase | Glyceraldehyde 3-phosphate + proton + Pyruvate -> Carbon dioxide + 1-deoxy-D-xylulose 5-phosphate | cytosol | 4.1.3.37 | 1157424.3.1388.peg | -
DXPRIi: 1-deoxy-D-xylulose reductoisomerase | 1-deoxy-D-xylulose 5-phosphate + proton + Nicotinamide adenine dinucleotide phosphate - reduced -> 2-C-methyl-D-erythritol 4-phosphate + Nicotinamide adenine dinucleotide phosphate | cytosol | 1.1.1.267 | - | -
MEPCT: 2-C-methyl-D-erythritol 4-phosphate cytidylyltransferase | 2-C-methyl-D-erythritol 4-phosphate + CTP + proton -> 4-(cytidine 5-diphospho)-2-C-methyl-D-erythritol + Diphosphate | cytosol | 2.7.7.60 | SEO_RS07900 | -
CDPMEK: 4-(cytidine 5-diphospho)-2-C-methyl-D-erythritol kinase | 4-(cytidine 5-diphospho)-2-C-methyl-D-erythritol + ATP -> 2-phospho-4-(cytidine 5-diphospho)-2-C-methyl-D-erythritol + ADP + proton | cytosol | 2.7.1.148 | SEO_RS15170 | -
MECDPS: 2-C-methyl-D-erythritol 2,4-cyclodiphosphate synthase | 2-phospho-4-(cytidine 5-diphospho)-2-C-methyl-D-erythritol -> 2-C-methyl-D-erythritol 2,4-cyclodiphosphate + CMP | cytosol | 4.6.1.12 | - | -
MECDPDH2: 2C-methyl-D-erythritol 2,4 cyclodiphosphate dehydratase | 2-C-methyl-D-erythritol 2,4-cyclodiphosphate + Nicotinamide adenine dinucleotide - reduced -> 1-hydroxy-2-methyl-2-(E)-butenyl 4-diphosphate + Water + Nicotinamide adenine dinucleotide | cytosol | 1.17.7.1 | - | -
DMPPS: 1-hydroxy-2-methyl-2-(E)-butenyl 4-diphosphate reductase (dmpp) | 1-hydroxy-2-methyl-2-(E)-butenyl 4-diphosphate + proton + Nicotinamide adenine dinucleotide - reduced -> Dimethylallyl diphosphate + Water + Nicotinamide adenine dinucleotide | cytosol | 1.17.1.2 | - | -
GGTT: geranylgeranyltranstransferase | 2-trans,6-trans,10-trans-geranylgeranyl diphosphate(3-) + Isopentenyl diphosphate -> all-trans-Pentaprenyl diphosphate + Diphosphate | cytosol | 2.5.1.81 | SEO_RS15585 or SEO_RS15590 | -
PPTT: trans-pentaprenyltranstransferase | Isopentenyl diphosphate + all-trans-Pentaprenyl diphosphate -> all-trans-Hexaprenyl diphosphate + Diphosphate | cytosol | 2.5.1.90 | SEO_RS15585 or SEO_RS15590 | -
HEXTT: trans-hexaprenyltranstransferase | all-trans-Hexaprenyl diphosphate + Isopentenyl diphosphate -> all-trans-Heptaprenyl diphosphate + Diphosphate | cytosol | 2.5.1.30 | SEO_RS15590 and SEO_RS15585 | -
HETT: all-trans-Heptaprenyltransferase | all-trans-Heptaprenyl diphosphate + Isopentenyl diphosphate -> all-trans-Octaprenyl diphosphate + Diphosphate | cytosol | 2.5.1.90 | - | -
PREN: prenyl transferase | Farnesyl diphosphate + 4 Isopentenyl diphosphate -> all-trans-Heptaprenyl diphosphate + 4 Diphosphate | cytosol | 2.5.1.30 | - | -

Genes: SEO_RS15170, 1157424.3.1388.peg, SEO_RS15585, SEO_RS15590, SEO_RS07900